Purine metabolism in an organism or community that the file does not name
Subsystem of SRR9222406.asm1 (Gibbons-Lab/2021_microbiome_course_data), a genome-scale metabolic model of an organism or community that the file does not name. It holds 14 reactions and 13 genes.
The model file names no subsystems; reactions are grouped by the subsystem or pathway that their identifiers have in BiGG, VMH, KEGG or MetaCyc, so a group may be only a fragment of its pathway.

1. DGTP:pyruvate 2-O-phosphotransferase, cytosol (AGPOP), EC 2.7.1.40
   DGDP + H+ + Phosphoenolpyruvate → DGTP + Pyruvate  (cytosol)
   Genes: k141_245_9
   Rhea 30791, 30792; KEGG R01858; MetaNetX MNXR95613

2. ANTDR
   ATP + Reduced FMN → DATP + FMN C17H19N4O9P + H2O  (cytosol)
   Genes: k141_394_181

3. AP3S
   ADP + ATP + 4 H+ → P1,P3-Bis(5-adenosyl) triphosphate + Diphosphate  (cytosol)
   Genes: k141_689_55

4. TPHAP
   H2O + P1,P3-Bis(5-adenosyl) triphosphate → ADP + AMP + 5 H+  (cytosol)

5. ATAH_1
   Allantoate + H2O ⇌ (-)-Ureidoglycolate + Urea  (cytosol)

6. Deoxyadenosine kinase (DADNK), EC 2.7.1.145, 2.7.1.74, 2.7.1.76
   ATP + Deoxyadenosine → ADP + DAMP + H+  (cytosol)
   Genes: k141_129_97 or k141_779_46
   Rhea 23452, 23453; KEGG R02089; MetaNetX MNXR97079

7. Deoxyguanosine kinase (DGNSK), EC 2.7.1.113, 2.7.1.145, 2.7.1.74
   ATP + Deoxyguanosine → ADP + DGMP + H+  (cytosol)
   Genes: k141_129_97 or k141_39_3 or k141_779_46
   Rhea 19201, 19202; KEGG R01967; MetaNetX MNXR97323

8. GDPDPKE
   ATP + GTP + 6 H+ → AMP + PppGpp  (cytosol)
   Genes: k141_317_23 or k141_534_32

9. GDTPR
   H2O + PppGpp → 8 H+ + Phosphate + Guanosine 3',5'-bis(diphosphate)  (cytosol)
   Genes: k141_317_23

10. PPGPPDPE
   H2O + PppGpp → GTP + 7 H+ + Diphosphate  (cytosol)
   Genes: k141_534_32

11. Ribosylpyrimidine nucleosidase (GNNUC), EC 3.2.2.1, 3.2.2.8
   Guanosine + H2O → Guanine + D-Ribose  (cytosol)
   Genes: k141_245_23 or k141_683_81
   Rhea 30771, 30772; KEGG R01677; MetaNetX MNXR100392

12. Nucleoside diphosphate kinase  ATPIDP (NDPK9), EC 2.7.4.6
   ATP + IDP ⇌ ADP + ITP  (cytosol)
   Genes: k141_331_22 or k141_373_33 or k141_852_152 or (k141_331_22 and k141_373_33)
   Rhea 30347, 30348; KEGG R00722; MetaNetX MNXR101941

13. RNTR2_2
   Reduced FMN + GTP → DGTP + FMN C17H19N4O9P + H2O  (cytosol)
   Genes: k141_394_181

14. DATP:pyruvate O2-phosphotransferase Purine metabolism EC:2.7.1.40 (r0280)
   DADP + H+ + Phosphoenolpyruvate → DATP + Pyruvate  (cytosol)
   Genes: k141_245_9
   Rhea 30727, 30728; KEGG R01138; MetaNetX MNXR97145